AGORA2 Escherichia coli 3 2303: Glycine, serine, alanine, and threonine metabolism
Organism: Escherichia coli 3 2303
21 reactions and 34 genes.

1. Aminoacetone:Oxygen Oxidoreductase (Deaminating) (Flavin-Containing) (AACTOOR), EC 1.4.3.21, 1.4.3.4, 1.4.3.6
   ammonioacetone + H2O + O2 -> Hydrogen peroxide + methylglyoxal + Ammonium  (cytosol)
   Genes: EC32303_RS07445

2. aspartate kinase, irreversible (ASPKi)
   L-aspartate + ATP -> 4-Phospho-L-aspartate + ADP  (cytosol)
   Genes: 869691.4.2270.peg or 869691.4.2892.peg or 869691.4.4283.peg

3. aspartate-semialdehyde dehydrogenase (ASAD), EC 1.2.1.11
   L-Aspartate 4-semialdehyde + NADP+ + phosphate <-> 4-Phospho-L-aspartate + H+ + NADPH  (cytosol)
   Genes: 869691.4.912_2.peg

4. choline dehydrogenase (CHOLD), EC 1.1.1.-, 1.1.1.1
   Choline + NAD+ -> betaine aldehyde + H+ + NADH  (cytosol)
   Genes: EC32303_RS02280 or (WP_000741518.1 or EC32303_RS19305 or WP_001058802.1 or EC32303_RS07870 or EC32303_RS02350 or EC32303_RS05210 or EC32303_RS06870)

5. betaine-aldehyde dehydrogenase (BETALDHx), EC 1.2.1.8
   betaine aldehyde + H2O + NAD+ -> glycine betaine + 2 H+ + NADH  (cytosol)
   Genes: EC32303_RS02285

6. betaine-aldehyde dehydrogenase (BETALDHy), EC 1.2.1.8
   betaine aldehyde + H2O + NADP+ -> glycine betaine + 2 H+ + NADPH  (cytosol)
   Genes: EC32303_RS02285

7. homoserine dehydrogenase (NADH) (HSDx), EC 1.1.1.3
   L-homoserine + NAD+ <-> L-Aspartate 4-semialdehyde + H+ + NADH  (cytosol)
   Genes: 869691.4.2270_1.peg or 869691.4.2892_1.peg

8. homoserine dehydrogenase (NADPH) (HSDy), EC 1.1.1.3
   L-homoserine + NADP+ <-> L-Aspartate 4-semialdehyde + H+ + NADPH  (cytosol)
   Genes: 869691.4.2270.peg or 869691.4.2892.peg

9. homoserine kinase (HSK), EC 2.7.1.39
   ATP + L-homoserine -> ADP + H+ + O-phosphonato-L-homoserine(2-)  (cytosol)
   Genes: 869691.4.2891_6.peg

10. Threonine Synthase (THRS), EC 4.2.3.1
   H2O + O-phosphonato-L-homoserine(2-) -> phosphate + L-threonine  (cytosol)
   Genes: 869691.4.2890.peg

11. Threonine aldolase (THRAi)
   L-threonine -> Acetaldehyde + Glycine  (cytosol)
   Genes: 869691.4.2707.peg

12. glycine-cleavage complex (GCCa), EC 1.4.4.2
   Glycine + H+ + Lipoylprotein -> S-Aminomethyldihydrolipoylprotein + CO2  (cytosol)
   Genes: EC32303_RS00015

13. glycine cleavage complex (GCCb), EC 2.1.2.10
   S-Aminomethyldihydrolipoylprotein + 5,6,7,8-Tetrahydrofolate -> Dihydrolipolprotein + 5,10-Methylenetetrahydrofolate + Ammonium  (cytosol)
   Genes: (EC32303_RS00025 and EC32303_RS00020) or (EC32303_RS11740 or WP_001028612.1)

14. glycine-cleavage complex (GCCc), EC 1.8.1.4
   Dihydrolipolprotein + NAD+ -> H+ + Lipoylprotein + NADH  (cytosol)
   Genes: EC32303_RS09855 or (EC32303_RS00015 and EC32303_RS00020) or unknown genes and EC32303_RS00020)

15. Glycine Hydroxymethyltransferase, Reversible (GHMT2r), EC 2.1.2.1
   L-serine + 5,6,7,8-Tetrahydrofolate <-> Glycine + H2O + 5,10-Methylenetetrahydrofolate  (cytosol)
   Genes: 869691.4.3068.peg

16. glycine C-acetyltransferase (GLYAT), EC 2.3.1.29
   Acetyl-CoA + Glycine <-> L-2-amino-3-oxobutanoic acid + CoA  (cytosol)
   Genes: 869691.4.4254_4.peg

17. L-threonine dehydrogenase (THRD), EC 1.1.1.103
   NAD+ + L-threonine -> L-2-amino-3-oxobutanoic acid + H+ + NADH  (cytosol)
   Genes: 869691.4.4255.peg

18. L-Threonine Deaminase (THRD_L), EC 4.3.1.19
   L-threonine -> 2-Oxobutanoate + Ammonium  (cytosol)
   Genes: 869691.4.1233_2.peg or 869691.4.4089_3.peg

19. Phosphoserine Transaminase (PSERT), EC 2.6.1.52
   3-phosphonatooxypyruvate(3-) + L-glutamate -> 2-Oxoglutarate + O-Phospho-L-serine  (cytosol)
   Genes: 869691.4.1362_2.peg

20. Phosphoserine Phosphatase (L-Serine) (PSP_L), EC 3.1.3.3
   H2O + O-Phospho-L-serine -> phosphate + L-serine  (cytosol)
   Genes: 869691.4.2908_4.peg

21. d_Serine deaminase (SERD_D), EC 4.3.1.18
   D-serine -> Ammonium + Pyruvate  (cytosol)
   Genes: WP_000426427.1 or EC32303_RS11125

Genes: EC32303_RS07445, 869691.4.912_2.peg, 869691.4.2270.peg, 869691.4.2892.peg, 869691.4.4283.peg, EC32303_RS02285, EC32303_RS02280, WP_000741518.1, EC32303_RS19305, WP_001058802.1, EC32303_RS07870, EC32303_RS02350, EC32303_RS05210, EC32303_RS06870, EC32303_RS00015, EC32303_RS00025, EC32303_RS00020, EC32303_RS11740, WP_001028612.1, EC32303_RS09855, 869691.4.3068.peg, 869691.4.4254_4.peg, 869691.4.2270_1.peg, 869691.4.2892_1.peg, 869691.4.2891_6.peg, 869691.4.1362_2.peg, 869691.4.2908_4.peg, WP_000426427.1, EC32303_RS11125, 869691.4.2707.peg, 869691.4.4255.peg, 869691.4.1233_2.peg, 869691.4.4089_3.peg, 869691.4.2890.peg